One subsystem of AGORA2 Sarcina nov ERR171255, a genome-scale metabolic model of Sarcina nov ERR171255, version 2.01: 3 reactions and 5 genes.

1. biotin-carboxyl-carrier-protein:carbon-dioxide ligase (ADP-forming)
   Holocarboxylase (biotin covalent bound to Lys residue of apoC) + ATP + Bicarbonate → ADP + Carboxybiotin-carboxyl-carrier protein + H+ + phosphate  (cytosol)
   Genes: ERR171255.contigs.RAST.CDS.2011 and ERR171255.contigs.RAST.CDS.1146 and unknown gene and ERR171255.contigs.RAST.CDS.2013

2. dethiobiotin synthase, EC 6.3.3.3
   ATP + CO2 + 7,8-Diaminononanoate → ADP + Dethiobiotin + 3 H+ + phosphate  (cytosol)
   Genes: ERR171255.contigs.RAST.CDS.2791

3. Biotin synthase, EC 2.8.1.6
   S-Adenosyl-L-methionine + Dethiobiotin + Sulfur → Biotin + 5-Deoxyadenosine + H+ + L-methionine  (cytosol)
   Genes: ERR171255.contigs.RAST.CDS.2790

Subsystem: Biotin metabolism